bg11-EX_photon_e:127.48-control_30Context_Model (extrevaro/e-merlin): Transport, Inner Membrane
Organism: an organism or community that the file does not name
10 reactions and 24 genes.
The model file names no subsystems; reactions are grouped by the subsystem or pathway that their identifiers have in BiGG, VMH, KEGG or MetaCyc, so a group may be only a fragment of its pathway.

1. Bicarbonate transport (Na/HCO3 cotransport periplasme) (H2CO3_NAt_syn)
   Sodium [periplasm] + Bicarbonate [periplasm] → Bicarbonate [cytosol] + Sodium [cytosol]
   Genes: SGL_RS09335 or SGL_RS15100

2. D-glucose transport in via proton symport (periplasm) (GLCt2pp)
   H+ [periplasm] + D-Glucose [periplasm] ⇌ D-Glucose [cytosol] + H+ [cytosol]
   Genes: SGL_RS13045

3. Na+/glutamate symport (periplasm) (GLUt4pp)
   L-Glutamate [periplasm] + Sodium [periplasm] → L-Glutamate [cytosol] + Sodium [cytosol]
   Genes: SGL_RS05620 or (SGL_RS10905 and SGL_RS10910 and SGL_RS10915)

4. Putrescine transport via ABC system (periplasm) (PTRCabcpp), EC 3.6.3.31
   H2O [cytosol] + ATP C10H12N5O13P3 [cytosol] + Putrescine [periplasm] → ADP C10H12N5O10P2 [cytosol] + H+ [cytosol] + Putrescine [cytosol] + Phosphate [cytosol]
   Genes: SGL_RS12030

5. Spermidine transport via ABC system (periplasm) (SPMDabcpp), EC 3.6.3.31
   H2O [cytosol] + ATP C10H12N5O13P3 [cytosol] + Spermidine [periplasm] → ADP C10H12N5O10P2 [cytosol] + H+ [cytosol] + Phosphate [cytosol] + Spermidine [cytosol]
   Genes: SGL_RS12030

6. Copper transport via ABC system (periplasm) (CUabcpp), EC 3.6.3.4
   H2O [cytosol] + ATP C10H12N5O13P3 [cytosol] + Copper [periplasm] → ADP C10H12N5O10P2 [cytosol] + H+ [cytosol] + Phosphate [cytosol] + Copper [cytosol]
   Genes: SGL_RS05435 or SGL_RS12475

7. Nitrate transport via ABC system (periplasm) (NO3abcpp), EC 3.6.3.26
   H2O [cytosol] + ATP C10H12N5O13P3 [cytosol] + Nitrate [periplasm] → ADP C10H12N5O10P2 [cytosol] + H+ [cytosol] + Phosphate [cytosol] + Nitrate [cytosol]
   Genes: (SGL_RS05565 and SGL_RS05570 and SGL_RS06585 and SGL_RS06595) or (SGL_RS05565 and SGL_RS06585 and SGL_RS06590 and SGL_RS06595) or (SGL_RS05570 and SGL_RS06580 and SGL_RS06585 and SGL_RS06595) or (SGL_RS06580 and SGL_RS06585 and SGL_RS06590 and SGL_RS06595) or (SGL_RS05565 and SGL_RS05570 and SGL_RS05575 and SGL_RS06585 and SGL_RS15515) or (SGL_RS05565 and SGL_RS05575 and SGL_RS06585 and SGL_RS06590 and SGL_RS15515) or (SGL_RS05570 and SGL_RS05575 and SGL_RS06580 and SGL_RS06585 and SGL_RS15515) or (SGL_RS05575 and SGL_RS06580 and SGL_RS06585 and SGL_RS06590 and SGL_RS15515)

8. Manganese (Mn+2) transport in via proton symport (periplasm) (MNt2pp)
   H+ [periplasm] + Manganese [periplasm] → H+ [cytosol] + Manganese [cytosol]
   Genes: SGL_RS08810 and SGL_RS08815 and SGL_RS08820

9. H2O transport via diffusion (periplasm) (H2Otpp)
   H2O [periplasm] ⇌ H2O [cytosol]
   Genes: SGL_RS08525

10. Calcium transport via ABC system (periplasm) (CA2abcpp), EC 3.6.3, 3.6.3.8
   H2O [cytosol] + ATP C10H12N5O13P3 [cytosol] + Calcium [periplasm] → ADP C10H12N5O10P2 [cytosol] + H+ [cytosol] + Phosphate [cytosol] + Calcium [cytosol]
   Genes: SGL_RS08700 or SGL_RS16270

Genes: SGL_RS09335, SGL_RS15100, SGL_RS13045, SGL_RS05620, SGL_RS10905, SGL_RS10910, SGL_RS10915, SGL_RS12030, SGL_RS05435, SGL_RS12475, SGL_RS05565, SGL_RS05570, SGL_RS06585, SGL_RS06595, SGL_RS06590, SGL_RS06580, SGL_RS05575, SGL_RS15515, SGL_RS08810, SGL_RS08815, SGL_RS08820, SGL_RS08525, SGL_RS08700, SGL_RS16270